reannotated_base_v3 (JBEI/OMG): One carbon pool by folate
Organism: an organism or community that the file does not name
5 reactions and 4 genes.
The model file names no subsystems; reactions are grouped by the subsystem or pathway that their identifiers have in BiGG, VMH, KEGG or MetaCyc, so a group may be only a fragment of its pathway.

1. 5-formyltetrahydrofolate cyclo-ligase (ADP-forming) (R02301), EC 6.3.3.2
   ATP + H+ + 5-Formyltetrahydrofolate ⇌ ADP + Phosphate + 5-10-Methenyltetrahydrofolate  (cytosol)
   Genes: Pd630_LPD0903654

2. Methenyltetrahydrofolate cyclohydrolase (R01655), EC 3.5.4.9
   H2O + 5-10-Methenyltetrahydrofolate ⇌ H+ + 10-Formyltetrahydrofolate  (cytosol)
   Genes: (Pd630_LPD160310 or Pd630_LPD0904595) and (Pd630_LPD0904595 or Pd630_LPD160310)

3. 10-Formyltetrahydrofolate:L-methionyl-tRNA N-formyltransferase (R03940), EC 2.1.2.9
   10-Formyltetrahydrofolate + L-Methionyl-tRNA ⇌ Tetrahydrofolate + N-Formylmethionyl-tRNA  (cytosol)

4. 5,6,7,8-tetrahydrofolate:NAD+ oxidoreductase (R00936), EC 1.5.1.3
   NAD + Tetrahydrofolate ⇌ NADH + H+ + Dihydrofolate  (cytosol)

5. 5,10-methylenetetrahydrofolate reductase (FADH)-(NADP) (R01224), EC 1.5.1.20
   NADP + 5-Methyltetrahydrofolate ⇌ NADPH + H+ + 5-10-Methylenetetrahydrofolate  (cytosol)
   Genes: Pd630_LPD05201

Genes: Pd630_LPD0903654, Pd630_LPD160310, Pd630_LPD0904595, Pd630_LPD05201